Reactions with no subsystem in Saccharomyces cerevisiae S288C (part 7 of 128)
Subsystem of modelSCE_Inulinase (edkerk/pcSecYeastSpecies), a genome-scale metabolic model of Saccharomyces cerevisiae S288C. It holds 21267 reactions and 874 genes.

- NADPH + 5,10-methenyl-THF → 5,10-methylenetetrahydrofolate + NADP(+) in the mitochondrion. methylenetetrahydrofolate dehydrogenase (NADP), encoded by MIS1 [YBR084W].
- H2O + NADP(+) + acetaldehyde → 2 H+ + NADPH + acetate in the mitochondrion. aldehyde dehydrogenase (acetylaldehyde, NADP), encoded by ALD5 [YER073W].
- ATP + CoA + acetate → AMP + acetyl-CoA + diphosphate in the mitochondrion. acetyl-CoA synthetase, encoded by ACS1 [YAL054C].
- H2O + 3-methyl-2-oxobutanoate + acetyl-CoA → H+ + 2-isopropylmalate + CoA in the mitochondrion. 2-isopropylmalate synthase, encoded by LEU4 [YNL104C].
- acetyl-CoA + ACP1 → CoA + acetyl-ACP in the mitochondrion. acetyl-CoA ACP transacylase, encoded by ACP1 [YKL192C].
- CoA + acetyl-ACP → acetyl-CoA + ACP1 in the mitochondrion. acetyl-CoA ACP transacylase, encoded by ACP1 [YKL192C].
- 2 acetyl-CoA → CoA + acetoacetyl-CoA in the mitochondrion. acetyl-CoA C-acetyltransferase, encoded by ERG10 [YPL028W].
- CoA + acetoacetyl-CoA → 2 acetyl-CoA in the mitochondrion. acetyl-CoA C-acetyltransferase, encoded by ERG10 [YPL028W].
- ATP + acetyl-CoA + bicarbonate → H+ + phosphate + ADP + malonyl-CoA in the mitochondrion. acetyl-Coa carboxylase, encoded by HFA1 [YMR207C].
- ACP1 + malonyl-CoA → CoA + carboxyacetyl-ACP in the mitochondrion. malonyl-CoA-ACP transacylase, encoded by ACP1 [YKL192C] and MCT1 [YOR221C].
- CoA + carboxyacetyl-ACP → ACP1 + malonyl-CoA in the mitochondrion. malonyl-CoA-ACP transacylase, encoded by ACP1 [YKL192C] and MCT1 [YOR221C].
- ACP1 + Protein N6-(octanoyl)lysine → octanoyl-ACP + Apoprotein in the mitochondrion. octanoyl-[acp]:protein N6-octanoyltransferase, encoded by LIP2 [YLR239C].
- octanoyl-ACP + Apoprotein → ACP1 + Protein N6-(octanoyl)lysine in the mitochondrion. octanoyl-[acp]:protein N6-octanoyltransferase, encoded by LIP2 [YLR239C].
- ACP1 + Protein N6-(lipoyl)lysine → Apoprotein + Lipoyl-[acp] in the mitochondrion. lipoyl-[acp]:protein N6-lipoyltransferase, encoded by LIP2 [YLR239C].
- Apoprotein + Lipoyl-[acp] → ACP1 + Protein N6-(lipoyl)lysine in the mitochondrion. lipoyl-[acp]:protein N6-lipoyltransferase, encoded by LIP2 [YLR239C].
- 2 L-methionine + Protein N6-(lipoyl)lysine + 2 5'-Deoxyadenosine → 2 S-adenosyl-L-methionine + Protein N6-(octanoyl)lysine + 2 Sulfur donor in the mitochondrion. protein N6-(octanoyl)lysine:sulfur sulfurtransferase, encoded by LIP5 [YOR196C].
- 2-hexaprenyl-6-methoxy-1,4-benzoquinone + S-adenosyl-L-methionine → H+ + 2-hexaprenyl-6-methoxy-3-methyl-1,4-benzoquinone + S-adenosyl-L-homocysteine in the mitochondrion. 2-hexaprenyl-6-methoxy-1,4-benzoquinone methyltransferase, encoded by COQ4 [YDR204W] and COQ8 [YGL119W] and COQ6 [YGR255C] and COQ9 [YLR201C] and COQ5 [YML110C] and COQ3 [YOL096C] and CAT5 [YOR125C].
- H+ + NADH + 2-hexaprenyl-6-methoxy-3-methyl-1,4-benzoquinone + oxygen → H2O + NAD + 2-hexaprenyl-5-hydroxy-6-methoxy-3-methyl-1,4-benzoquinone in the mitochondrion. quinone oxidoreductase, encoded by COQ4 [YDR204W] and COQ8 [YGL119W] and COQ6 [YGR255C] and COQ9 [YLR201C] and COQ5 [YML110C] and COQ3 [YOL096C] and CAT5 [YOR125C].
- H+ + S-adenosyl-L-methionine + 2-hexaprenyl-5-hydroxy-6-methoxy-3-methyl-1,4-benzoquinone → S-adenosyl-L-homocysteine + ubiquinol-6 in the mitochondrion. hexaprenyldihydroxybenzoate methyltransferase, encoded by COQ4 [YDR204W] and COQ8 [YGL119W] and COQ6 [YGR255C] and COQ9 [YLR201C] and COQ5 [YML110C] and COQ3 [YOL096C] and CAT5 [YOR125C].
- S-adenosyl-L-methionine + 3-hexaprenyl-4,5-dihydroxybenzoic acid → H+ + S-adenosyl-L-homocysteine + 3-hexaprenyl-4-hydroxy-5-methoxybenzoic acid in the mitochondrion. S-adenosyl-L-methionine:3-hexaprenyl-4,5-dihydroxylate O-methyltransferase, encoded by COQ4 [YDR204W] and COQ8 [YGL119W] and COQ6 [YGR255C] and COQ9 [YLR201C] and COQ5 [YML110C] and COQ3 [YOL096C] and CAT5 [YOR125C].
- H+ + 3-hexaprenyl-4-hydroxy-5-methoxybenzoic acid → CO2 + 2-hexaprenyl-6-methoxyphenol in the mitochondrion. 3-hexaprenyl-4-hydroxy-5-methoxybenzoate decarboxylase, encoded by PAD1 [YDR538W] and FDC1 [YDR539W].
- 2-hexaprenyl-6-methoxyphenol + oxygen → H2O + 2-hexaprenyl-6-methoxy-1,4-benzoquinone in the mitochondrion. 2-hexaprenyl-6-methoxyphenol monooxygenase, encoded by COQ4 [YDR204W] and COQ8 [YGL119W] and COQ6 [YGR255C] and COQ9 [YLR201C] and COQ5 [YML110C] and COQ3 [YOL096C] and CAT5 [YOR125C].
- 2 S-adenosyl-L-methionine + Protein N6-(octanoyl)lysine + 2 Sulfur donor → 2 L-methionine + Protein N6-(lipoyl)lysine + 2 5'-Deoxyadenosine in the mitochondrion. protein N6-(octanoyl)lysine:sulfur sulfurtransferase, encoded by LIP5 [YOR196C].
- ATP + L-methionine + tRNA(Met) → AMP + diphosphate + Met-tRNA(Met) in the mitochondrion. methionyl-tRNA synthetase, encoded by MSM1 [YGR171C].
- 10-formyl-THF + Met-tRNA(Met) → H+ + THF + fMet-tRNA(fMet) in the mitochondrion. methionyl-tRNA formyltransferase, encoded by FMT1 [YBL013W].
- THF + S(8)-aminomethyldihydrolipoylprotein → 5,10-methylenetetrahydrofolate + ammonium + dihydrolipoylprotein in the mitochondrion. glycine-cleavage complex (lipoylprotein), encoded by GCV3 [YAL044C] and GCV1 [YDR019C] and LPD1 [YFL018C] and GCV2 [YMR189W].
- NAD + dihydrolipoylprotein → H+ + NADH + lipoylprotein in the mitochondrion. glycine-cleavage complex (lipoylprotein), encoded by GCV3 [YAL044C] and GCV1 [YDR019C] and LPD1 [YFL018C] and GCV2 [YMR189W].
- H+ + L-glycine + lipoylprotein → CO2 + S(8)-aminomethyldihydrolipoylprotein in the mitochondrion. glycine-cleavage complex (lipoylprotein), encoded by GCV3 [YAL044C] and GCV1 [YDR019C] and LPD1 [YFL018C] and GCV2 [YMR189W].
- 2 L-methionine + Lipoyl-[acp] + 2 5'-Deoxyadenosine → 2 S-adenosyl-L-methionine + octanoyl-ACP + 2 Sulfur donor in the mitochondrion. octanoyl-[acp]:sulfur sulfurtransferase, encoded by LIP5 [YOR196C].
- 2 S-adenosyl-L-methionine + octanoyl-ACP + 2 Sulfur donor → 2 L-methionine + Lipoyl-[acp] + 2 5'-Deoxyadenosine in the mitochondrion. octanoyl-[acp]:sulfur sulfurtransferase, encoded by LIP5 [YOR196C].
- H+ + acetyl-ACP + carboxyacetyl-ACP → CO2 + ACP1 + acetoacetyl-ACP in the mitochondrion. B-ketoacyl-ACP synthase (acetoacetyl-ACP), encoded by CEM1 [YER061C] and ACP1 [YKL192C].
- H+ + NADPH + acetoacetyl-ACP → NADP(+) + 3-hydroxybutanoyl-ACP in the mitochondrion. 3-oxoacyl-ACP reductase (3-hydroxybutanoyl-ACP), encoded by OAR1 [YKL055C].
- H2O + NADP(+) + acetaldehyde → 2 H+ + NADPH + acetate in the mitochondrion. aldehyde dehydrogenase (acetylaldehyde, NADP), encoded by ALD4 [YOR374W].
- succinyl-CoA + acetate → acetyl-CoA + succinate in the mitochondrion. succinyl-CoA:acetate CoA transferase, encoded by ACH1 [YBL015W].
- H2O + acetyl-CoA → H+ + CoA + acetate in the mitochondrion. acetyl-CoA hydrolase, encoded by ACH1 [YBL015W].
- acetate + L-cysteine → O-acetyl-L-serine + hydrogen sulfide in the mitochondrion. O3-acetyl-L-serine:hydrogen-sulfide 2-amino-2-carboxyethyltransferase; O3-acetyl-L-serine acetate-lyase (adding hydrogen sulfide), encoded by MCY1 [YGR012W].
- O-acetyl-L-serine + hydrogen sulfide → acetate + L-cysteine in the mitochondrion. O3-acetyl-L-serine:hydrogen-sulfide 2-amino-2-carboxyethyltransferase; O3-acetyl-L-serine acetate-lyase (adding hydrogen sulfide), encoded by MCY1 [YGR012W].
- (sulfur carrier)-H + L-cysteine → L-alanine + (sulfur carrier)-SH in the mitochondrion. L-cysteine:sulfur-acceptor sulfurtransferase, encoded by NFS1 [YCL017C].
- L-alanine + (sulfur carrier)-SH → (sulfur carrier)-H + L-cysteine in the mitochondrion. L-cysteine:sulfur-acceptor sulfurtransferase, encoded by NFS1 [YCL017C].
- H2O + acetyl-CoA + oxaloacetate → H+ + CoA + citrate in the mitochondrion. citrate synthase, encoded by CIT1 [YNR001C].
- citrate → H2O + cis-aconitate in the mitochondrion. citrate to cis-aconitate(3-), encoded by ACO1 [YLR304C].
- H2O + cis-aconitate → isocitrate in the mitochondrion. cis-aconitate(3-) to isocitrate, encoded by ACO1 [YLR304C].
- isocitrate → H2O + cis-aconitate in the mitochondrion. cis-aconitate(3-) to isocitrate, encoded by ACO1 [YLR304C].
- H2O + cis-aconitate → citrate in the mitochondrion. citrate to cis-aconitate(3-), encoded by ACO1 [YLR304C].
- citrate → isocitrate in the mitochondrion. citrate hydroxymutase, encoded by ACO2 [YJL200C]. Closed in the default model.
- NAD + isocitrate → NADH + CO2 + 2-oxoglutarate in the mitochondrion. isocitrate dehydrogenase (NAD+), encoded by IDH1 [YNL037C] and IDH2 [YOR136W].
- 2-oxoglutarate + L-valine → L-glutamate + 3-methyl-2-oxobutanoate in the mitochondrion. valine transaminase, mitochondiral, encoded by BAT1 [YHR208W].
- L-glutamate + 3-methyl-2-oxobutanoate → 2-oxoglutarate + L-valine in the mitochondrion. valine transaminase, mitochondiral, encoded by BAT1 [YHR208W].
- H2O + acetyl-CoA + 2-oxoglutarate → H+ + CoA + homocitrate in the mitochondrion. homocitrate synthase, encoded by LYS21 [YDL131W].
- homocitrate → H2O + but-1-ene-1,2,4-tricarboxylic acid in the mitochondrion. 2-methylcitrate dehydratase, encoded by LYS4 [YDR234W].
- H2O + but-1-ene-1,2,4-tricarboxylic acid → homocitrate in the mitochondrion. 2-methylcitrate dehydratase, encoded by LYS4 [YDR234W].
- H2O + but-1-ene-1,2,4-tricarboxylic acid → homoisocitrate in the mitochondrion. homoacontinate hydratase, encoded by ACO2 [YJL200C].
- homoisocitrate → H2O + but-1-ene-1,2,4-tricarboxylic acid in the mitochondrion. homoacontinate hydratase, encoded by ACO2 [YJL200C].
- H2O + but-1-ene-1,2,4-tricarboxylic acid → homoisocitrate in the mitochondrion. homoacontinate hydratase, encoded by LYS4 [YDR234W].
- homoisocitrate → H2O + but-1-ene-1,2,4-tricarboxylic acid in the mitochondrion. homoacontinate hydratase, encoded by LYS4 [YDR234W].
- NAD + homoisocitrate → H+ + NADH + CO2 + 2-oxoadipic acid in the mitochondrion. homoisocitrate dehydrogenase, encoded by LYS12 [YIL094C].
- H2O + acetyl-CoA + 2-oxoglutarate → H+ + CoA + homocitrate in the mitochondrion. homocitrate synthase, encoded by LYS20 [YDL182W].
- 2-oxoglutarate + L-cysteinylglycine → H2O + N-(4-oxoglutarate)-L-cysteinylglycine in the mitochondrion. Deaminated glutathione amidase (dGSH amidase) (EC 3.5.1.-) (Nitrilase homolog 1), encoded by NIT2 [YJL126W].
- H2O + N-(4-oxoglutarate)-L-cysteinylglycine → 2-oxoglutarate + L-cysteinylglycine in the mitochondrion. Deaminated glutathione amidase (dGSH amidase) (EC 3.5.1.-) (Nitrilase homolog 1), encoded by NIT2 [YJL126W].
- ATP + L-valine + tRNA(Val) → AMP + diphosphate + Val-tRNA(Val) in the mitochondrion. valyl-tRNA synthetase, encoded by VAS1 [YGR094W].
- L-glutamate + acetyl-CoA → H+ + CoA + N-acetyl-L-glutamate in the mitochondrion. N-acteylglutamate synthase, encoded by ARG2 [YJL071W].
- ATP + N-acetyl-L-glutamate → ADP + N-acetyl-L-gamma-glutamyl phosphate in the mitochondrion. acetylglutamate kinase, encoded by ARG56 [YER069W].
- H+ + NADPH + N-acetyl-L-gamma-glutamyl phosphate → phosphate + NADP(+) + 2-acetamido-5-oxopentanoate in the mitochondrion. N-acetyl-g-glutamyl-phosphate reductase, encoded by ARG56 [YER069W].
- H2O + NADP(+) + indol-3-ylacetaldehyde → 2 H+ + NADPH + indole-3-acetate in the mitochondrion. aldehyde dehydrogenase (indole-3-acetaldehyde, NADP), encoded by ALD5 [YER073W].
- H2O + NADP(+) + indol-3-ylacetaldehyde → 2 H+ + NADPH + indole-3-acetate in the mitochondrion. aldehyde dehydrogenase (indole-3-acetaldehyde, NADP), encoded by ALD4 [YOR374W].
- NADP(+) + (S)-malate → pyruvate + CO2 + NADPH in the mitochondrion. malic enzyme (NADP), encoded by MAE1 [YKL029C].
- pyruvate + H+ + 2-oxobutanoate → (S)-2-acetyl-2-hydroxybutanoate + CO2 in the mitochondrion. 2-aceto-2-hydroxybutanoate synthase, encoded by ILV6 [YCL009C] and ILV2 [YMR108W].
- H+ + (S)-2-acetyl-2-hydroxybutanoate + NADPH → NADP(+) + (2R,3R)-2,3-dihydroxy-3-methylpentanoate in the mitochondrion. ketol-acid reductoisomerase (2-aceto-2-hydroxybutanoate), encoded by ILV5 [YLR355C].
- (2R,3R)-2,3-dihydroxy-3-methylpentanoate → H2O + (S)-3-methyl-2-oxopentanoate in the mitochondrion. dihydroxy-acid dehydratase (2,3-dihydroxy-3-methylpentanoate), encoded by ILV3 [YJR016C].
- NADP(+) + isocitrate → CO2 + NADPH + 2-oxoglutarate in the mitochondrion. isocitrate dehydrogenase, encoded by IDP1 [YDL066W].
- pyruvate + H+ + 2-oxobutanoate → (S)-2-acetyl-2-hydroxybutanoate + CO2 in the mitochondrion. 2-aceto-2-hydroxybutanoate synthase, encoded by ILV2 [YMR108W].
- 2 pyruvate + H+ → CO2 + 2-acetyllactic acid in the mitochondrion. acetolactate synthase, encoded by ILV6 [YCL009C] and ILV2 [YMR108W].
- H+ + 2-acetyllactic acid + NADPH → (R)-2,3-dihydroxy-3-methylbutanoate + NADP(+) in the mitochondrion. acetohydroxy acid isomeroreductase, encoded by ILV5 [YLR355C].
- (R)-2,3-dihydroxy-3-methylbutanoate → H2O + 3-methyl-2-oxobutanoate in the mitochondrion. dihydroxy-acid dehydratase (2,3-dihydroxy-3-methylbutanoate), encoded by ILV3 [YJR016C].
- 2 pyruvate + H+ → CO2 + 2-acetyllactic acid in the mitochondrion. acetolactate synthase, encoded by ILV2 [YMR108W].
- pyruvate + NAD + CoA → NADH + CO2 + acetyl-CoA in the mitochondrion. pyruvate dehydrogenase, encoded by PDB1 [YBR221C] and PDA1 [YER178W] and LPD1 [YFL018C] and PDX1 [YGR193C] and LAT1 [YNL071W].
- H2O + acetyl-CoA + oxaloacetate → H+ + CoA + citrate in the mitochondrion. citrate synthase, encoded by CIT3 [YPR001W].
- H2O + acetyl-CoA + acetoacetyl-CoA → H+ + CoA + 3-hydroxy-3-methylglutaryl-CoA in the mitochondrion. hydroxymethylglutaryl CoA synthase, encoded by ERG13 [YML126C].
- L-glutamate + acetyl-CoA → H+ + CoA + N-acetyl-L-glutamate in the mitochondrion. N-acteylglutamate synthase, encoded by ARG7 [YMR062C].
- H+ + CoA + N-acetyl-L-glutamate → L-glutamate + acetyl-CoA in the mitochondrion. N-acteylglutamate synthase, encoded by ARG2 [YJL071W].
- acetyl-CoA + succinate → succinyl-CoA + acetate in the mitochondrion. succinyl-CoA:acetate CoA transferase, encoded by ACH1 [YBL015W].
- H+ + L-glycine + succinyl-CoA → CO2 + CoA + 5-aminolevulinate in the mitochondrion. 5-aminolevulinate synthase, encoded by HEM1 [YDR232W].
- phosphate + succinyl-CoA + ADP → ATP + CoA + succinate in the mitochondrion. succinate-CoA ligase (ADP-forming), encoded by LSC2 [YGR244C] and LSC1 [YOR142W].
- FAD + succinate → fumarate + FADH2 in the mitochondrion. fumarate reductase, encoded by FRD1 [YEL047C].
- H2O + fumarate → (S)-malate in the mitochondrion. fumarase, encoded by FUM1 [YPL262W].
- (S)-malate → H2O + fumarate in the mitochondrion. fumarase, encoded by FUM1 [YPL262W].
- fumarate + FADH2 → FAD + succinate in the mitochondrion. fumarate reductase, encoded by FRD1 [YEL047C].
- ubiquinone-6 + succinate → ubiquinol-6 + fumarate in the mitochondrion. succinate dehydrogenase (ubiquinone-6), encoded by SDH4 [YDR178W] and SDH9 [YJL045W] and SDH3 [YKL141W] and SDH2 [YLL041C].
- ubiquinol-6 + fumarate → ubiquinone-6 + succinate in the mitochondrion. succinate dehydrogenase (ubiquinone-6), encoded by SDH4 [YDR178W] and SDH9 [YJL045W] and SDH3 [YKL141W] and SDH2 [YLL041C].
- ubiquinone-6 + succinate → ubiquinol-6 + fumarate in the mitochondrion. succinate dehydrogenase (ubiquinone-6), encoded by SDH4 [YDR178W] and SDH3 [YKL141W] and SDH1 [YKL148C] and SDH2 [YLL041C].
- ubiquinol-6 + fumarate → ubiquinone-6 + succinate in the mitochondrion. succinate dehydrogenase (ubiquinone-6), encoded by SDH4 [YDR178W] and SDH3 [YKL141W] and SDH1 [YKL148C] and SDH2 [YLL041C].
- ubiquinone-6 + succinate → ubiquinol-6 + fumarate in the mitochondrion. succinate dehydrogenase (ubiquinone-6), encoded by SHH4 [YLR164W] and SDH9 [YJL045W] and SDH3 [YKL141W] and SDH2 [YLL041C].
- ubiquinol-6 + fumarate → ubiquinone-6 + succinate in the mitochondrion. succinate dehydrogenase (ubiquinone-6), encoded by SHH4 [YLR164W] and SDH9 [YJL045W] and SDH3 [YKL141W] and SDH2 [YLL041C].
- NAD + succinate → H+ + NADH + fumarate in the mitochondrion. succinate:NAD+ oxidoreductase, encoded by OSM1 [YJR051W].
- H+ + NADH + fumarate → NAD + succinate in the mitochondrion. succinate:NAD+ oxidoreductase, encoded by OSM1 [YJR051W]. Closed in the default model.
- NAD + (S)-malate → H+ + NADH + oxaloacetate in the mitochondrion. malate dehydrogenase, encoded by MDH1 [YKL085W].
- H2O + oxaloacetate + propionyl-CoA → H+ + CoA + 2-methylcitrate in the mitochondrion. 2-methylcitrate synthase, encoded by CIT3 [YPR001W].
- 2-methylcitrate → (2S,3R)-3-hydroxybutane-1,2,3-tricarboxylic acid in the mitochondrion. aconitase, encoded by PDH1 [YPR002W].
- (2S,3R)-3-hydroxybutane-1,2,3-tricarboxylic acid → 2-methylcitrate in the mitochondrion. aconitase, encoded by PDH1 [YPR002W].
- (2S,3R)-3-hydroxybutane-1,2,3-tricarboxylic acid → pyruvate + succinate in the mitochondrion. methylisocitrate lyase, encoded by ICL2 [YPR006C].
- H+ + NADH + oxaloacetate → NAD + (S)-malate in the mitochondrion. malate dehydrogenase, encoded by MDH1 [YKL085W].
- NAD + (S)-malate → pyruvate + NADH + CO2 in the mitochondrion. malic enzyme (NAD), encoded by MAE1 [YKL029C].
- L-glutamate + N(2)-acetyl-L-ornithine → N-acetyl-L-glutamate + ornithine in the mitochondrion. ornithine transacetylase, encoded by ARG7 [YMR062C].
- H+ + CoA + N-acetyl-L-glutamate → L-glutamate + acetyl-CoA in the mitochondrion. N-acteylglutamate synthase, encoded by ARG7 [YMR062C].
- isocitrate → citrate in the mitochondrion. citrate hydroxymutase, encoded by ACO2 [YJL200C]. Closed in the default model.
- cis-aconitate ⇌ trans-aconitate in the mitochondrion. spontaneous cis-aconitate(3-) to trans-aconitate, no gene assigned.
- 3-hydroxybutanoyl-ACP → H2O + trans-but-2-enoyl-ACP in the mitochondrion. 3-hydroxyacyl-thioester dehydratase (trans-but-2-enoyl-ACP), encoded by HTD2 [YHR067W].
- H2O + trans-but-2-enoyl-ACP → 3-hydroxybutanoyl-ACP in the mitochondrion. 3-hydroxyacyl-thioester dehydratase (trans-but-2-enoyl-ACP), encoded by HTD2 [YHR067W].
- H+ + NADPH + trans-but-2-enoyl-ACP → NADP(+) + butanoyl-ACP in the mitochondrion. enoyl-ACP reductase (butanoyl-ACP), encoded by ETR1 [YBR026C].
- H+ + carboxyacetyl-ACP + butanoyl-ACP → CO2 + ACP1 + 3-oxo-hexanoyl-ACP in the mitochondrion. B-ketoacyl-ACP synthase (3-oxo-hexanoyl-ACP), encoded by CEM1 [YER061C] and ACP1 [YKL192C].
- H+ + NADPH + 3-oxo-hexanoyl-ACP → NADP(+) + 3-hydroxyhexanoyl-ACP in the mitochondrion. 3-oxoacyl-ACP reductase (3-hydroxyhexanoyl-ACP), encoded by OAR1 [YKL055C].
- 3-hydroxyhexanoyl-ACP → H2O + trans-hex-2-enoyl-ACP in the mitochondrion. 3-hydroxyacyl-thioester dehydratase (trans-hex-2-enoyl-ACP), encoded by HTD2 [YHR067W].
- H2O + trans-hex-2-enoyl-ACP → 3-hydroxyhexanoyl-ACP in the mitochondrion. 3-hydroxyacyl-thioester dehydratase (trans-hex-2-enoyl-ACP), encoded by HTD2 [YHR067W].
- H+ + NADPH + trans-hex-2-enoyl-ACP → NADP(+) + hexanoyl-ACP in the mitochondrion. enoyl-ACP reductase (hexanoyl-ACP), encoded by ETR1 [YBR026C].
- H+ + carboxyacetyl-ACP + hexanoyl-ACP → CO2 + ACP1 + 3-oxo-octanoyl-ACP in the mitochondrion. B-ketoacyl-ACP synthase (3-oxo-octanoyl-ACP), encoded by CEM1 [YER061C] and ACP1 [YKL192C].
- H+ + NADPH + 3-oxo-octanoyl-ACP → NADP(+) + 3-hydroxyoctanoyl-ACP in the mitochondrion. 3-oxoacyl-ACP reductase (3-hydroxyoctanoyl-ACP), encoded by OAR1 [YKL055C].
- 3-hydroxyoctanoyl-ACP → H2O + trans-oct-2-enoyl-ACP in the mitochondrion. 3-hydroxyacyl-thioester dehydratase (trans-oct-2-enoyl-ACP), encoded by HTD2 [YHR067W].
- H2O + trans-oct-2-enoyl-ACP → 3-hydroxyoctanoyl-ACP in the mitochondrion. 3-hydroxyacyl-thioester dehydratase (trans-oct-2-enoyl-ACP), encoded by HTD2 [YHR067W].
- H+ + NADPH + trans-oct-2-enoyl-ACP → NADP(+) + octanoyl-ACP in the mitochondrion. enoyl-ACP reductase (octanoyl-ACP), encoded by ETR1 [YBR026C].
- H2O + 5,10-methenyl-THF → H+ + 5-formyltetrahydrofolic acid in the mitochondrion. tetrahydrofolate aminomethyltransferase, encoded by GCV3 [YAL044C] and GCV1 [YDR019C] and LPD1 [YFL018C] and GCV2 [YMR189W].
- ATP + 5-formyltetrahydrofolic acid → phosphate + ADP + 5,10-methenyl-THF in the mitochondrion. 5-formethyltetrahydrofolate cyclo-ligase, encoded by FAU1 [YER183C].
- NAD + dihydrolipoamide → H+ + NADH + lipoamide in the mitochondrion. glycine-cleavage complex (lipoamide), encoded by KGD2 [YDR148C] and LPD1 [YFL018C] and KGD1 [YIL125W].
- ATP + L-aspartate + tRNA(Asp) → AMP + diphosphate + Asp-tRNA(Asp) in the mitochondrion. Aspartyl-tRNA synthetase, encoded by MSD1 [YPL104W].
- ATP + L-isoleucine + tRNA(Ile) → AMP + diphosphate + Ile-tRNA(Ile) in the mitochondrion. isoleucyl-tRNA synthetase, encoded by ISM1 [YPL040C].
- ATP + L-leucine + tRNA(Leu) → AMP + diphosphate + Leu-tRNA(Leu) in the mitochondrion. leucyl-tRNA synthetase, encoded by NAM2 [YLR382C].
- H2O + 3',5'-cyclic dAMP → H+ + dAMP in the cytoplasm. 3',5'-cyclic-nucleotide phosphodiesterase, encoded by PDE2 [YOR360C].
- H2O + 3',5'-cyclic IMP → H+ + IMP in the cytoplasm. 3',5'-cyclic-nucleotide phosphodiesterase, encoded by PDE2 [YOR360C].
- H2O + 3',5'-cyclic GMP → H+ + GMP in the cytoplasm. 3',5'-cyclic-nucleotide phosphodiesterase, encoded by PDE2 [YOR360C].
- H2O + 3',5'-cyclic CMP → H+ + CMP in the cytoplasm. 3',5'-cyclic-nucleotide phosphodiesterase, encoded by PDE2 [YOR360C].
- 3-hexaprenyl-4-hydroxybenzoic acid + 0.5 oxygen → 3-hexaprenyl-4,5-dihydroxybenzoic acid in the cytoplasm. 3-hexaprenyl-4,5-dihydroxybenzoate hydroxylase, encoded by YAH1 [YPL252C].
- 3-hexaprenyl-4-hydroxybenzoic acid + 0.5 oxygen → 3-hexaprenyl-4,5-dihydroxybenzoic acid in the cytoplasm. 3-hexaprenyl-4,5-dihydroxybenzoate hydroxylase, encoded by ARH1 [YDR376W].
- H2O + 4-(phosphonooxy)-L-threonine → phosphate + 4-hydroxy-L-threonine in the cytoplasm. 4-hydroxy-L-threonine synthase, encoded by THR4 [YCR053W].
- H2O + 4-hydroxybenzoyl-CoA → H+ + CoA + 4-hydroxybenzoate in the mitochondrion. 4-hydroxybenzoate formation, no gene assigned.
- 4-hydroxybenzoate + hexaprenyl diphosphate → diphosphate + 3-hexaprenyl-4-hydroxybenzoic acid in the mitochondrion. hydroxybenzoate octaprenyltransferase, encoded by COQ2 [YNR041C].
- H2O + CMP → phosphate + cytidine in the cytoplasm. 5'-nucleotidase (CMP), encoded by PHM8 [YER037W].
- H+ + H2O + cytidine → ammonium + uridine in the cytoplasm. cytidine deaminase, encoded by CDD1 [YLR245C].
- cytidine + GTP → H+ + CMP + GDP in the cytoplasm. cytidine kinase (GTP), encoded by URK1 [YNR012W].
- H2O + CMP → phosphate + cytidine in the cytoplasm. 5'-nucleotidase (CMP), encoded by SDT1 [YGL224C].
- ATP + 5-formyltetrahydrofolic acid → phosphate + ADP + 5,10-methenyl-THF in the cytoplasm. 5-formethyltetrahydrofolate cyclo-ligase, encoded by FAU1 [YER183C].
- acetate + ATP + CoA → acetyl-CoA + AMP + diphosphate in the nucleus. acetyl-CoA synthetase nuclear, encoded by ACS2 [YLR153C].
- acetyl-CoA + 2-oxoglutarate + H2O → CoA + H+ + homocitrate in the nucleus. homocitrate synthase, encoded by LYS21 [YDL131W].
- acetyl-CoA + 2-oxoglutarate + H2O → CoA + H+ + homocitrate in the nucleus. homocitrate synthase, encoded by LYS20 [YDL182W].
- FMN + H2O → phosphate + riboflavin in the extracellular. acid phosphatase (secreted), encoded by PHO5 [YBR093C].
- FMN + H2O → phosphate + riboflavin in the extracellular. acid phosphatase (secreted), encoded by PHO11 [YAR071W].
- FMN + H2O → phosphate + riboflavin in the extracellular. acid phosphatase (secreted), encoded by PHO3 [YBR092C].
- FMN + H2O → phosphate + riboflavin in the extracellular. acid phosphatase (secreted), encoded by PHO12 [YHR215W].
- H2O + CoA → 2 H+ + adenosine 3',5'-bismonophosphate + pantetheine 4'-phosphate in the mitochondrion. acyl carrier protein synthase, encoded by PPT2 [YPL148C].
- H+ + ATP + pantetheine 4'-phosphate → diphosphate + 3'-dephospho-CoA in the mitochondrion. panthetheine-phosphate adenylyltransferase, no gene assigned.
- ATP + 3'-dephospho-CoA → H+ + CoA + ADP in the mitochondrion. dephospho-CoA kinase, encoded by CAB5 [YDR196C].
- oxygen + hexacosanoyl-CoA → hydrogen peroxide + trans-hexacos-2-enoyl-CoA in the peroxisome. acyl-CoA oxidase (hexacosanoyl-CoA), encoded by POX1 [YGL205W].
- trans-hexacos-2-enoyl-CoA + H2O → (S)-3-hydroxyhexacosanoyl-CoA in the peroxisome. 2-enoyl-CoA hydratase (3-hydroxyhexacosanoyl-CoA), encoded by FOX2 [YKR009C].
- NAD + (S)-3-hydroxyhexacosanoyl-CoA → H+ + NADH + 3-oxohexacosanoyl-CoA in the peroxisome. 3-hydroxyacyl-CoA dehydrogenase (3-oxohexacosanoyl-CoA), encoded by FOX2 [YKR009C].
- CoA + 3-oxohexacosanoyl-CoA → acetyl-CoA + tetracosanoyl-CoA in the peroxisome. acetyl-CoA C-acyltransferase (tetracosanoyl-CoA), encoded by POT1 [YIL160C].
- acetyl-CoA + (R)-carnitine → CoA + O-acetylcarnitine in the peroxisome. carnitine O-acetyltransferase, encoded by CAT2 [YML042W].
- acetyl-CoA + oxaloacetate + H2O → H+ + CoA + citrate in the peroxisome. citrate synthase, peroxisomal, encoded by CIT2 [YCR005C].
- acetyl-CoA + H2O + glyoxylate → H+ + CoA + (S)-malate in the peroxisome. malate synthase, encoded by MLS1 [YNL117W].
- NAD + (S)-malate → H+ + NADH + oxaloacetate in the peroxisome. malate dehydrogenase, peroxisomal, encoded by MDH3 [YDL078C].
- L-glutamate + oxaloacetate → 2-oxoglutarate + L-aspartate in the peroxisome. aspartate transaminase, encoded by AAT2 [YLR027C].
- 2-oxoglutarate + L-aspartate → L-glutamate + oxaloacetate in the peroxisome. aspartate transaminase, encoded by AAT2 [YLR027C].
- L-glutamate + 3-(4-hydroxyphenyl)pyruvate → 2-oxoglutarate + L-tyrosine in the peroxisome. tyrosine transaminase, encoded by AAT2 [YLR027C].
- 2-oxoglutarate + erythro-4-hydroxy-L-glutamic acid → L-glutamate + 4-hydroxy-2-oxoglutarate in the peroxisome. L-erythro-4-hydroxyglutamate:2-oxoglutarate aminotransferase, encoded by AAT2 [YLR027C].
- H+ + NADH + oxaloacetate → NAD + (S)-malate in the peroxisome. malate dehydrogenase, peroxisomal, encoded by MDH3 [YDL078C].
- tetracosanoyl-CoA + oxygen → hydrogen peroxide + trans-tetracos-2-enoyl-CoA in the peroxisome. acyl-CoA oxidase (tetracosanoyl-CoA), encoded by POX1 [YGL205W].
- H2O + trans-tetracos-2-enoyl-CoA → (R)-3-hydroxytetracosanoyl-CoA in the peroxisome. 2-enoyl-CoA hydratase (3-hydroxytetracosanoyl-CoA), encoded by FOX2 [YKR009C].
- NAD + (R)-3-hydroxytetracosanoyl-CoA → H+ + NADH + 3-oxotetracosanoyl-CoA in the peroxisome. 3-hydroxyacyl-CoA dehydrogenase (3-oxotetracosanoyl-CoA), encoded by FOX2 [YKR009C].
- CoA + 3-oxotetracosanoyl-CoA → acetyl-CoA + docosanoyl-CoA in the peroxisome. acetyl-CoA C-acyltransferase (docosanoyl-CoA), encoded by POT1 [YIL160C].
- oxygen + docosanoyl-CoA → hydrogen peroxide + trans-docos-2-enoyl-CoA in the peroxisome. acyl-CoA oxidase (docosanoyl-CoA), encoded by POX1 [YGL205W].
- H2O + trans-docos-2-enoyl-CoA → (R)-3-hydroxydocosanoyl-CoA in the peroxisome. 2-enoyl-CoA hydratase (3-hydroxydocosanoyl-CoA), encoded by FOX2 [YKR009C].
- NAD + (R)-3-hydroxydocosanoyl-CoA → H+ + NADH + 3-oxodocosanoyl-CoA in the peroxisome. 3-hydroxyacyl-CoA dehydrogenase (3-oxodocosanoyl-CoA), encoded by FOX2 [YKR009C].
- CoA + 3-oxodocosanoyl-CoA → acetyl-CoA + icosanoyl-CoA in the peroxisome. acetyl-CoA C-acyltransferase (icosanoyl-CoA), encoded by POT1 [YIL160C].
- oxygen + icosanoyl-CoA → hydrogen peroxide + trans-icos-2-enoyl-CoA in the peroxisome. acyl-CoA oxidase (icosanoyl-CoA), encoded by POX1 [YGL205W].
- H2O + trans-icos-2-enoyl-CoA → (R)-3-hydroxyicosanoyl-CoA in the peroxisome. 2-enoyl-CoA hydratase (3-hydroxyicosanoyl-CoA), encoded by FOX2 [YKR009C].
- NAD + (R)-3-hydroxyicosanoyl-CoA → H+ + NADH + 3-oxoicosanoyl-CoA in the peroxisome. 3-hydroxyacyl-CoA dehydrogenase (3-oxoicosanoyl-CoA), encoded by FOX2 [YKR009C].
- CoA + 3-oxoicosanoyl-CoA → acetyl-CoA + stearoyl-CoA in the peroxisome. acetyl-CoA C-acyltransferase (stearoyl-CoA), encoded by POT1 [YIL160C].
- oxygen + stearoyl-CoA → hydrogen peroxide + trans-octadec-2-enoyl-CoA in the peroxisome. acyl-CoA oxidase (octadecanoyl-CoA), encoded by POX1 [YGL205W].
- trans-octadec-2-enoyl-CoA + H2O → 3-hydroxyoctadecanoyl-CoA in the peroxisome. 2-enoyl-CoA hydratase (3-hydroxyoctadecanoyl-CoA), encoded by FOX2 [YKR009C].
- NAD + 3-hydroxyoctadecanoyl-CoA → H+ + NADH + 3-oxooctadecanoyl-CoA in the peroxisome. 3-hydroxyacyl-CoA dehydrogenase (3-oxooctadecanoyl-CoA), encoded by FOX2 [YKR009C].
- 3-oxooctadecanoyl-CoA + CoA → acetyl-CoA + palmitoyl-CoA in the peroxisome. acetyl-CoA C-acyltransferase (palmitoyl-CoA), encoded by POT1 [YIL160C].
- palmitoyl-CoA + oxygen → hydrogen peroxide + hexadec-2-enoyl-CoA in the peroxisome. acyl-CoA oxidase (hexadecanoyl-CoA), encoded by POX1 [YGL205W].
- hexadec-2-enoyl-CoA + H2O → (S)-3-hydroxypalmitoyl-CoA in the peroxisome. 2-enoyl-CoA hydratase (3-hydroxyhexadecanoyl-CoA), encoded by FOX2 [YKR009C].
- NAD + (S)-3-hydroxypalmitoyl-CoA → H+ + NADH + 3-oxopalmitoyl-CoA in the peroxisome. 3-hydroxyacyl-CoA dehydrogenase (3-oxohexadecanoyl-CoA), encoded by FOX2 [YKR009C].
- CoA + 3-oxopalmitoyl-CoA → acetyl-CoA + myristoyl-CoA in the peroxisome. acetyl-CoA C-acyltransferase (myristoyl-CoA), encoded by POT1 [YIL160C].
- myristoyl-CoA + oxygen → hydrogen peroxide + trans-tetradec-2-enoyl-CoA in the peroxisome. acyl-CoA oxidase (tetradecanoyl-CoA), encoded by POX1 [YGL205W].
- trans-tetradec-2-enoyl-CoA + H2O → (S)-3-hydroxytetradecanoyl-CoA in the peroxisome. 2-enoyl-CoA hydratase (3-hydroxytetradecanoyl-CoA), encoded by FOX2 [YKR009C].
- (S)-3-hydroxytetradecanoyl-CoA + NAD → 3-oxotetradecanoyl-CoA + H+ + NADH in the peroxisome. 3-hydroxyacyl-CoA dehydrogenase (3-oxotetradecanoyl-CoA), encoded by FOX2 [YKR009C].
- 3-oxotetradecanoyl-CoA + CoA → acetyl-CoA + lauroyl-CoA in the peroxisome. acetyl-CoA C-acyltransferase (lauroyl-CoA), encoded by POT1 [YIL160C].
- lauroyl-CoA + oxygen → hydrogen peroxide + trans-dodec-2-enoyl-CoA in the peroxisome. acyl-CoA oxidase (dodecanoyl-CoA), encoded by POX1 [YGL205W].
- trans-dodec-2-enoyl-CoA + H2O → (R)-3-hydroxylauroyl-CoA in the peroxisome. 2-enoyl-CoA hydratase (3-hydroxydodecanoyl-CoA), encoded by FOX2 [YKR009C].
- NAD + (R)-3-hydroxylauroyl-CoA → H+ + NADH + 3-oxolauroyl-CoA in the peroxisome. 3-hydroxyacyl-CoA dehydrogenase (3-oxododecanoyl-CoA), encoded by FOX2 [YKR009C].
- CoA + 3-oxolauroyl-CoA → acetyl-CoA + decanoyl-CoA in the peroxisome. acetyl-CoA C-acyltransferase (decanoyl-CoA), encoded by POT1 [YIL160C].
- decanoyl-CoA + oxygen → hydrogen peroxide + trans-dec-2-enoyl-CoA in the peroxisome. acyl-CoA oxidase (decanoyl-CoA), encoded by POX1 [YGL205W].
- trans-dec-2-enoyl-CoA + H2O → (R)-3-hydroxydecanoyl-CoA in the peroxisome. 2-enoyl-CoA hydratase (3-hydroxydecanoyl-CoA), encoded by FOX2 [YKR009C].
- NAD + (R)-3-hydroxydecanoyl-CoA → H+ + NADH + 3-oxodecanoyl-CoA in the peroxisome. 3-hydroxyacyl-CoA dehydrogenase (3-oxodecanoyl-CoA), encoded by FOX2 [YKR009C].
- CoA + 3-oxodecanoyl-CoA → acetyl-CoA + octanoyl-CoA in the peroxisome. acetyl-CoA C-acyltransferase (octanoyl-CoA), encoded by POT1 [YIL160C].
- octanoyl-CoA + AMP + diphosphate → CoA + ATP + octanoate in the peroxisome. fatty-acid--CoA ligase (octanoate), encoded by FAA2 [YER015W].
- CoA + ATP + octanoate → octanoyl-CoA + AMP + diphosphate in the peroxisome. fatty-acid--CoA ligase (octanoate), encoded by FAA2 [YER015W].
- octanoyl-CoA + H2O → H+ + CoA + octanoate in the peroxisome. peroxisomal acyl-CoA thioesterase, encoded by TES1 [YJR019C].
- octanoyl-CoA + oxygen → hydrogen peroxide + trans-oct-2-enoyl-CoA in the peroxisome. acyl-CoA oxidase (octanoyl-CoA), encoded by POX1 [YGL205W].
- H2O + trans-oct-2-enoyl-CoA → (R)-3-hydroxyoctanoyl-CoA in the peroxisome. 2-enoyl-CoA hydratase (3-hydroxyoctanoyl-CoA), encoded by FOX2 [YKR009C].
- NAD + (R)-3-hydroxyoctanoyl-CoA → H+ + NADH + 3-oxooctanoyl-CoA in the peroxisome. 3-hydroxyacyl-CoA dehydrogenase (3-oxooctanoyl-CoA), encoded by FOX2 [YKR009C].
- CoA + 3-oxooctanoyl-CoA → acetyl-CoA + hexanoyl-CoA in the peroxisome. acetyl-CoA C-acyltransferase (hexanoyl-CoA), encoded by POT1 [YIL160C].
- H2O + hexanoyl-CoA → H+ + CoA + hexanoate in the peroxisome. peroxisomal acyl-CoA thioesterase (6:0), encoded by TES1 [YJR019C].
- oxygen + hexanoyl-CoA → hydrogen peroxide + trans-hex-2-enoyl-CoA in the peroxisome. acyl-CoA oxidase (hexanoyl-CoA), encoded by POX1 [YGL205W].
- H2O + trans-hex-2-enoyl-CoA → (R)-3-hydroxyhexanoyl-CoA in the peroxisome. 2-enoyl-CoA hydratase (3-hydroxyhexanoyl-CoA), encoded by FOX2 [YKR009C].
- NAD + (R)-3-hydroxyhexanoyl-CoA → H+ + NADH + 3-oxohexanoyl-CoA in the peroxisome. 3-hydroxyacyl-CoA dehydrogenase (3-oxohexanoyl-CoA), encoded by FOX2 [YKR009C].
- CoA + 3-oxohexanoyl-CoA → acetyl-CoA + butanoyl-CoA in the peroxisome. acetyl-CoA C-acyltransferase (butanoyl-CoA), encoded by POT1 [YIL160C].
- H2O + butanoyl-CoA → H+ + CoA + butyrate in the peroxisome. peroxisomal acyl-CoA thioesterase (4:0), encoded by TES1 [YJR019C].
- oxygen + butanoyl-CoA → hydrogen peroxide + but-2-enoyl-CoA in the peroxisome. acyl-CoA oxidase (butanoyl-CoA), encoded by POX1 [YGL205W].
- H2O + but-2-enoyl-CoA → (R)-3-hydroxybutanoyl-CoA in the peroxisome. 2-enoyl-CoA hydratase (3-hydroxybutanoyl-CoA), encoded by FOX2 [YKR009C].
- NAD + (R)-3-hydroxybutanoyl-CoA → H+ + NADH + acetoacetyl-CoA in the peroxisome. 3-hydroxyacyl-CoA dehydrogenase (3-oxobutanoyl-CoA), encoded by FOX2 [YKR009C].
- CoA + acetoacetyl-CoA → 2 acetyl-CoA in the peroxisome. acetyl-CoA C-acyltransferase (acetyl-CoA), encoded by POT1 [YIL160C].
- decanoyl-CoA + AMP + diphosphate → CoA + ATP + decanoate in the peroxisome. fatty-acid--CoA ligase (decanoate), encoded by FAA2 [YER015W].
- CoA + ATP + decanoate → decanoyl-CoA + AMP + diphosphate in the peroxisome. fatty-acid--CoA ligase (decanoate), encoded by FAA2 [YER015W].
- decanoyl-CoA + H2O → H+ + CoA + decanoate in the peroxisome. peroxisomal acyl-CoA thioesterase, encoded by TES1 [YJR019C].
- lauroyl-CoA + AMP + diphosphate → CoA + ATP + laurate in the peroxisome. fatty-acid--CoA ligase (dodecanoate), encoded by FAA2 [YER015W].
- CoA + ATP + laurate → lauroyl-CoA + AMP + diphosphate in the peroxisome. fatty-acid--CoA ligase (dodecanoate), encoded by FAA2 [YER015W].
- lauroyl-CoA + H2O → H+ + CoA + laurate in the peroxisome. peroxisomal acyl-CoA thioesterase, encoded by TES1 [YJR019C].
- myristoyl-CoA + AMP + diphosphate → CoA + ATP + myristate in the peroxisome. fatty-acid--CoA ligase (tetradecanoate), encoded by FAA2 [YER015W].
- CoA + ATP + myristate → myristoyl-CoA + AMP + diphosphate in the peroxisome. fatty-acid--CoA ligase (tetradecanoate), encoded by FAA2 [YER015W].
- myristoyl-CoA + H2O → H+ + CoA + myristate in the peroxisome. peroxisomal acyl-CoA thioesterase, encoded by TES1 [YJR019C].
- palmitoyl-CoA + AMP + diphosphate → CoA + ATP + palmitate in the peroxisome. fatty-acid--CoA ligase (hexadecanoate), encoded by FAA2 [YER015W].
- CoA + ATP + palmitate → palmitoyl-CoA + AMP + diphosphate in the peroxisome. fatty-acid--CoA ligase (hexadecanoate), encoded by FAA2 [YER015W].
- palmitoyl-CoA + H2O → H+ + CoA + palmitate in the peroxisome. peroxisomal acyl-CoA thioesterase, encoded by TES1 [YJR019C].
- stearoyl-CoA + H2O → H+ + CoA + stearate in the peroxisome. peroxisomal acyl-CoA thioesterase, encoded by TES1 [YJR019C].
- CoA + ATP + stearate → stearoyl-CoA + AMP + diphosphate in the peroxisome. fatty-acid--CoA ligase (octadecanoate), peroxisome, encoded by FAA2 [YER015W].
- stearoyl-CoA + AMP + diphosphate → CoA + ATP + stearate in the peroxisome. fatty-acid--CoA ligase (octadecanoate), peroxisome, encoded by FAA2 [YER015W].
- H+ + H2O + AMP → ammonium + IMP in the cytoplasm. adenosine monophosphate deaminase, encoded by AMD1 [YML035C].
- ATP → 3',5'-cyclic AMP + diphosphate in the cytoplasm. adenylate cyclase, encoded by CYR1 [YJL005W].
- H2O + 3',5'-cyclic AMP → H+ + AMP in the cytoplasm. 3',5'-cyclic-nucleotide phosphodiesterase, encoded by PDE1 [YGL248W].
- H2O + 3',5'-cyclic AMP → H+ + AMP in the cytoplasm. 3',5'-cyclic-nucleotide phosphodiesterase, encoded by PDE2 [YOR360C].
- AMP + ATP → 2 ADP in the cytoplasm. adenylate kinase, encoded by FAP7 [YDL166C].
- AMP + ATP → 2 ADP in the cytoplasm. adenylate kinase, encoded by ADK1 [YDR226W].
- AMP + ATP → 2 ADP in the mitochondrion. adenylate kinase, encoded by ADK2 [YER170W].
- AMP + GTP → ADP + GDP in the mitochondrion. adenylate kinase (GTP), encoded by ADK2 [YER170W].
- ADP + GDP → AMP + GTP in the mitochondrion. adenylate kinase (GTP), encoded by ADK2 [YER170W].
- H+ + H2O + 2',3'-cyclic AMP → adenosine 2'-phosphate in the cytoplasm. ADP-ribose 2,3-cyclic phosphodiesterase, encoded by CPD1 [YGR247W].
- H2O + adenosine 2'-phosphate → phosphate + adenosine in the cytoplasm. alkaline phosphatase, no gene assigned.
- H+ + NADH + acetaldehyde → NAD + ethanol in the mitochondrion. mitochondrial alcohol dehydrogenase, encoded by ADH4 [YGL256W].
- H+ + NADH + acetaldehyde → NAD + ethanol in the mitochondrion. mitochondrial alcohol dehydrogenase, encoded by ADH3 [YMR083W].
- H+ + NADH + 2-methylbutanal → NAD + 2-methylbutanol in the mitochondrion. aldehyde dehydrogenase (2-methylbutanol, NAD), encoded by ADH4 [YGL256W].
- H+ + NADH + 2-methylbutanal → NAD + 2-methylbutanol in the mitochondrion. aldehyde dehydrogenase (2-methylbutanol, NAD), encoded by ADH3 [YMR083W].
- H+ + NADH + phenylacetaldehyde → NAD + 2-phenylethanol in the mitochondrion. aldehyde dehydrogenase (2-phenylethanol, NAD), encoded by ADH4 [YGL256W].
- H+ + NADH + phenylacetaldehyde → NAD + 2-phenylethanol in the mitochondrion. aldehyde dehydrogenase (2-phenylethanol, NAD), encoded by ADH3 [YMR083W].
- H2O + NAD + acetaldehyde → 2 H+ + NADH + acetate in the mitochondrion. aldehyde dehydrogenase (acetylaldehyde, NAD), encoded by ALD4 [YOR374W].
- H2O + NAD + indol-3-ylacetaldehyde → 2 H+ + NADH + indole-3-acetate in the mitochondrion. aldehyde dehydrogenase (indole-3-acetaldehyde, NAD), encoded by ALD4 [YOR374W].
- H+ + NADH + 3-methylbutanal → NAD + isoamylol in the mitochondrion. aldehyde dehydrogenase (isoamyl alcohol, NAD), encoded by ADH4 [YGL256W].
- H+ + NADH + 3-methylbutanal → NAD + isoamylol in the mitochondrion. aldehyde dehydrogenase (isoamyl alcohol, NAD), encoded by ADH3 [YMR083W].